One subsystem of AGORA2 Helicobacter pylori GAM120Ai, a genome-scale metabolic model of Helicobacter pylori GAM120Ai, version 2.01: 14 reactions and 10 genes.
Reactions are grouped by the subsystem they have in other AGORA2 strains.

reaction | equation | compartment | EC | gene rule | PMID
1-deoxy-D-xylulose 5-phosphate synthase | Glyceraldehyde 3-phosphate + proton + Pyruvate => Carbon dioxide + 1-deoxy-D-xylulose 5-phosphate | cytoplasm | 4.1.3.37 | 1159029.3.1566.peg | -
1-deoxy-D-xylulose reductoisomerase, reversible | 1-deoxy-D-xylulose 5-phosphate + proton + Nicotinamide adenine dinucleotide phosphate - reduced <=> 2-C-methyl-D-erythritol 4-phosphate + Nicotinamide adenine dinucleotide phosphate | cytoplasm | 1.1.1.267 | HMPREF1401_RS08490 or WP_001938561.1 | -
2-C-methyl-D-erythritol 4-phosphate cytidylyltransferase | 2-C-methyl-D-erythritol 4-phosphate + CTP + proton => 4-(cytidine 5-diphospho)-2-C-methyl-D-erythritol + Diphosphate | cytoplasm | 2.7.7.60 | HMPREF1401_RS07000 | -
4-(cytidine 5-diphospho)-2-C-methyl-D-erythritol kinase | 4-(cytidine 5-diphospho)-2-C-methyl-D-erythritol + ATP => 2-phospho-4-(cytidine 5-diphospho)-2-C-methyl-D-erythritol + ADP + proton | cytoplasm | 2.7.1.148 | HMPREF1401_RS04240 | -
2-C-methyl-D-erythritol 2,4-cyclodiphosphate synthase | 2-phospho-4-(cytidine 5-diphospho)-2-C-methyl-D-erythritol => 2-C-methyl-D-erythritol 2,4-cyclodiphosphate + CMP | cytoplasm | 4.6.1.12 | HMPREF1401_RS07000 | -
2C-methyl-D-erythritol 2,4 cyclodiphosphate dehydratase | 2-C-methyl-D-erythritol 2,4-cyclodiphosphate + Nicotinamide adenine dinucleotide - reduced => 1-hydroxy-2-methyl-2-(E)-butenyl 4-diphosphate + Water + Nicotinamide adenine dinucleotide | cytoplasm | 1.17.7.1 | HMPREF1401_RS08810 | -
1-hydroxy-2-methyl-2-(E)-butenyl 4-diphosphate reductase (dmpp) | 1-hydroxy-2-methyl-2-(E)-butenyl 4-diphosphate + proton + Nicotinamide adenine dinucleotide - reduced => Dimethylallyl diphosphate + Water + Nicotinamide adenine dinucleotide | cytoplasm | 1.17.1.2 | WP_000403563.1 or HMPREF1401_RS09105 | -
4-hydroxy-3-methylbut-2-enyl diphosphate reductase (NADP), reversible | 1-hydroxy-2-methyl-2-(E)-butenyl 4-diphosphate + proton + Nicotinamide adenine dinucleotide phosphate - reduced <=> Dimethylallyl diphosphate + Water + Nicotinamide adenine dinucleotide phosphate | cytoplasm | 1.17.1.2 | WP_000403563.1 or HMPREF1401_RS09105 | -
dimethylallyl-diphosphate:leachianone-G 2-dimethylallyltransferase | Dimethylallyl diphosphate + Leachianone G <=> Diphosphate + Sophoraflavanone G | cytoplasm | - | WP_025452534.1 or HMPREF1401_RS04210 | -
1-hydroxy-2-methyl-2-(E)-butenyl 4-diphosphate reductase (ipdp) | 1-hydroxy-2-methyl-2-(E)-butenyl 4-diphosphate + proton + Nicotinamide adenine dinucleotide - reduced => Water + Isopentenyl diphosphate + Nicotinamide adenine dinucleotide | cytoplasm | 1.17.1.2 | HMPREF1401_RS09105 or WP_000403563.1 | -
all-trans-Heptaprenyltransferase | all-trans-Heptaprenyl diphosphate + Isopentenyl diphosphate => all-trans-Octaprenyl diphosphate + Diphosphate | cytoplasm | 2.5.1.90 | - | -
trans-hexaprenyltranstransferase | all-trans-Hexaprenyl diphosphate + Isopentenyl diphosphate => all-trans-Heptaprenyl diphosphate + Diphosphate | cytoplasm | 2.5.1.30 | - | -
Hexaprenyl-pyrophosphate-synthase | Farnesyl diphosphate + 3 Isopentenyl diphosphate => all-trans-Hexaprenyl diphosphate + 3 Diphosphate | cytoplasm | 2.5.1.83 | - | -
isopentenyl-diphosphateNAD(P)+ oxidoreductase | 1-hydroxy-2-methyl-2-(E)-butenyl 4-diphosphate + proton + Nicotinamide adenine dinucleotide phosphate - reduced => Water + Isopentenyl diphosphate + Nicotinamide adenine dinucleotide phosphate | cytoplasm | 1.17.1.2 | WP_000403563.1 or HMPREF1401_RS09105 | -

Subsystem: Terpenoid backbone biosynthesis